AGORA2 Escherichia coli O157 H7 str EC4191: Methionine and cysteine metabolism
Organism: Escherichia coli O157 H7 str EC4191
20 reactions and 22 genes.

1. Methyltransferase, EC 2.1.1.-
   5 Methyltetrahydropteroyltri L glutamate + S-Adenosyl-L-homocysteine + H+ ⇌ S-Adenosyl-L-methionine + Tetrahydropteroyltri L glutamate  (cytosol)
   Genes: EC4191_RS0119740

2. S-adenosylhomocysteine nucleosidase reversible, EC 3.2.2.9
   S-Adenosyl-L-homocysteine + H2O ⇌ Adenine + S-Ribosyl-L-homocysteine  (cytosol)
   Genes: EC4191_RS0111470 and EC4191_RS0111470

3. S-ribosylhomocysteine cleavage enzyme, EC 4.4.1.21
   S-Ribosyl-L-homocysteine → 4,5-dihydroxy-2,3-pentanedione + L-homocysteine  (cytosol)
   Genes: EC4191_RS0111170

4. Cystathionine Beta-Synthase, EC 4.2.1.22
   L-homocysteine + L-serine → L-cystathionine + H2O  (cytosol)
   Genes: 702434.4.4673_7.peg or 702434.4.4679_5.peg

5. cystathionine b-lyase, EC 4.4.1.8
   L-cystathionine + H2O → L-homocysteine + Ammonium + Pyruvate  (cytosol)
   Genes: EC4191_RS0103680

6. Methionine Synthase, EC 2.1.1.13
   5-Methyltetrahydrofolate + L-homocysteine → H+ + L-methionine + 5,6,7,8-Tetrahydrofolate  (cytosol)
   Genes: 702434.4.2711.peg

7. Methionine Adenosyltransferase, EC 2.5.1.6
   ATP + H2O + L-methionine → S-Adenosyl-L-methionine + phosphate + Diphosphate  (cytosol)
   Genes: EC4191_RS0123780

8. L-methionine-S-oxide reductase, reversible, EC 1.8.4.13, 1.8.4.14
   L-Methionine Sulfoxide + Reduced thioredoxin ⇌ H2O + L-methionine + Oxidized thioredoxin  (cytosol)
   Genes: EC4191_RS0113075

9. cysteine synthase (Thiosulfate), EC 2.5.1.47
   O-Acetyl-L-serine + Reduced thioredoxin + thiosulfate(2-) ⇌ Acetate + L-cysteine + H+ + Sulfite + Oxidized thioredoxin  (cytosol)
   Genes: EC4191_RS0123610

10. Cysteine Desulfhydrase, EC 4.4.1.1
   L-cysteine + H2O → Hydrogen sulfide + Ammonium + Pyruvate  (cytosol)
   Genes: EC4191_RS0103680

11. cysteine synthase, EC 2.5.1.47
   O-Acetyl-L-serine + Hydrogen sulfide → Acetate + L-cysteine + H+  (cytosol)
   Genes: 702434.4.4673_7.peg or 702434.4.4679_5.peg

12. O-Acetyl-L-homoserine succinate-lyase (adding cysteine), EC 2.5.1.48
   O-Acetyl-L-homoserine + L-cysteine → Acetate + L-cystathionine + H+  (cytosol)
   Genes: 702434.4.1274.peg

13. O-succinylhomoserine lyase reversible, EC 4.2.99.9
   L-cysteine + O-Succinyl-L-homoserine ⇌ L-cystathionine + H+ + Succinate  (cytosol)
   Genes: EC4191_RS0106350

14. O-succinylhomoserine lyase (elimination), reversible, EC 4.2.99.9
   H2O + O-Succinyl-L-homoserine ⇌ 2-Oxobutanoate + H+ + Ammonium + Succinate  (cytosol)
   Genes: EC4191_RS0106350

15. 5 methyltetrahydropteroyltriglutamate homocysteine S methyltransferase, EC 2.1.1.14
   5 Methyltetrahydropteroyltri L glutamate + L-homocysteine → L-methionine + Tetrahydropteroyltri L glutamate  (cytosol)
   Genes: 702434.4.3945_18.peg

16. homoserine O-succinyltransferase, EC 2.3.1.46
   L-homoserine + Succinyl-CoA → CoA + O-Succinyl-L-homoserine  (cytosol)
   Genes: 702434.4.2717.peg

17. RE3009C
   Phosphoadenosine phosphosulfate + Reduced thioredoxin → 2 H+ + adenosine 3,5-bismonophosphate(4-) + Sulfite + Oxidized thioredoxin  (cytosol)
   Genes: unknown gene and EC4191_RS0114135

18. Serine acetyltransferase (EC 2.3.1.30)
   Acetyl-CoA + L-serine → O-Acetyl-L-serine + CoA  (cytosol)
   Genes: 702434.4.1562_4.peg or 702434.4.2046_1.peg or 702434.4.2220_1.peg

19. 2-keto-4-methylthiobutyrate transamination, EC 2.6.1.5, 2.6.1.57
   2-keto-4-methylthiobutyrate + L-glutamate → 2-Oxoglutarate + L-methionine  (cytosol)
   Genes: EC4191_RS0105925

20. L-Serine Ammonia-Lyase Ec:4.3.1.17
   L-serine → Ammonium + Pyruvate  (cytosol)
   Genes: (EC4191_RS0116455 or EC4191_RS0113940 or EC4191_RS0104515) and (EC4191_RS0116455 or EC4191_RS0113940 or EC4191_RS0104515)

Genes: EC4191_RS0119740, EC4191_RS0111470, EC4191_RS0103680, 702434.4.4673_7.peg, 702434.4.4679_5.peg, EC4191_RS0123610, 702434.4.2717.peg, EC4191_RS0123780, 702434.4.1274.peg, 702434.4.2711.peg, EC4191_RS0113075, 702434.4.3945_18.peg, EC4191_RS0114135, EC4191_RS0111170, 702434.4.1562_4.peg, 702434.4.2046_1.peg, 702434.4.2220_1.peg, EC4191_RS0106350, EC4191_RS0105925, EC4191_RS0116455, EC4191_RS0113940, EC4191_RS0104515